# Lipopolysaccharide biosynthesis - Pseudoalteromonas sp. JSTW
KEGG pathway psjs00540
Organism: Pseudoalteromonas sp. JSTW (Prokaryotes > Bacteria > other Gammaproteobacteria > Pseudoalteromonas)
The steps and any description are KEGG's general ones. This genome's genes are matched to them by orthology.
Only part of this genome's gene assignments is listed here.
Class: Metabolism > Glycan biosynthesis and metabolism

[KDO2-lipid A biosynthesis, Raetz pathway, LpxL-LpxM type (module M00060, partly present)]
Step 1: UDP-N-acetyl-alpha-D-glucosamine => UDP-3-O-(3-hydroxytetradecanoyl)-N-acetylglucosamine. (3R)-3-Hydroxytetradecanoyl-[acyl-carrier protein] + UDP-N-acetyl-alpha-D-glucosamine <=> Acyl-carrier protein + UDP-3-O-(3-hydroxytetradecanoyl)-N-acetylglucosamine (R04567, EC 2.3.1.129). Catalysed by UDP-N-acetylglucosamine acyltransferase: lpxA (GZH31_05430).
Step 2: UDP-3-O-(3-hydroxytetradecanoyl)-N-acetylglucosamine => UDP-3-O-(3-hydroxytetradecanoyl)-D-glucosamine. UDP-3-O-(3-hydroxytetradecanoyl)-N-acetylglucosamine + H2O <=> UDP-3-O-(3-hydroxytetradecanoyl)-D-glucosamine + Acetate (R04587, EC 3.5.1.108). Catalysed by UDP-3-O-[3-hydroxymyristoyl] N-acetylglucosamine deacetylase: lpxC (GZH31_02470).
Step 3: UDP-3-O-(3-hydroxytetradecanoyl)-D-glucosamine => UDP-2,3-bis(3-hydroxytetradecanoyl)glucosamine. UDP-3-O-(3-hydroxytetradecanoyl)-D-glucosamine + (3R)-3-Hydroxytetradecanoyl-[acyl-carrier protein] <=> UDP-2,3-bis(3-hydroxytetradecanoyl)glucosamine + Acyl-carrier protein (R04550, EC 2.3.1.191). Catalysed by UDP-3-O-[3-hydroxymyristoyl] glucosamine N-acyltransferase: lpxD (GZH31_05420).
Step 4: UDP-2,3-bis(3-hydroxytetradecanoyl)glucosamine => Lipid X. Reaction R04549.
Step 5: UDP-2,3-bis(3-hydroxytetradecanoyl)glucosamine + Lipid X => Lipid A disaccharide. UDP-2,3-bis(3-hydroxytetradecanoyl)glucosamine + Lipid X <=> UDP + Lipid A disaccharide (R04606, EC 2.4.1.182). Catalysed by lipid-A-disaccharide synthase: lpxB (GZH31_05465).
Step 6: Lipid A disaccharide => 2,3,2'3'-Tetrakis(3-hydroxytetradecanoyl)-D-glucosaminyl-1,6-beta-D-glucosamine 1,4'-bisphosphate. Reaction R04657.
Step 7: 2,3,2'3'-Tetrakis(3-hydroxytetradecanoyl)-D-glucosaminyl-1,6-beta-D-glucosamine 1,4'-bisphosphate => 3-Deoxy-D-manno-octulosonyl-lipid IV(A). 2,3,2'3'-Tetrakis(3-hydroxytetradecanoyl)-D-glucosaminyl-1,6-beta-D-glucosamine 1,4'-bisphosphate + CMP-3-deoxy-D-manno-octulosonate <=> 3-Deoxy-D-manno-octulosonyl-lipid IV(A) + CMP (R04658, EC 2.4.99.12). Catalysed by 3-deoxy-D-manno-octulosonic-acid transferase: waaA (GZH31_02905).
Step 8: 3-Deoxy-D-manno-octulosonyl-lipid IV(A) => KDO2-lipid IVA. 3-Deoxy-D-manno-octulosonyl-lipid IV(A) + CMP-3-deoxy-D-manno-octulosonate <=> KDO2-lipid IVA + CMP (R05074, EC 2.4.99.13). Catalysed by 3-deoxy-D-manno-octulosonic-acid transferase: waaA.
Step 9: KDO2-lipid IVA => Lauroyl-KDO2-lipid IV(A). Dodecanoyl-[acyl-carrier protein] + KDO2-lipid IVA <=> Lauroyl-KDO2-lipid IV(A) + Acyl-carrier protein (R05146, EC 2.3.1.241). Catalysed by Kdo2-lipid IVA lauroyltransferase/acyltransferase: lpxL (GZH31_12880).
Step 10: Lauroyl-KDO2-lipid IV(A) => KDO2-lipid A. Reaction R05075.

[Further reactions]
  1-Dephospho-KDO2-lipid A => 1-PEtN-KDO2-lipid A. Phosphatidylethanolamine + 1-Dephospho-KDO2-lipid A <=> Diacylglycerol + 1-PEtN-KDO2-lipid A (R12202, EC 2.7.8.43). Catalysed by lipid A ethanolaminephosphotransferase: GZH31_05715.
  KDO2-lipid A => KDO2-lipid A 1-(2-aminoethyl diphosphate). Phosphatidylethanolamine + KDO2-lipid A <=> Diacylglycerol + KDO2-lipid A 1-(2-aminoethyl diphosphate) (R11555, EC 2.7.8.43). Catalysed by lipid A ethanolaminephosphotransferase: GZH31_05715.
  KDO2-lipid A 1-(2-aminoethyl diphosphate) => KDO2-lipid A 1,4'-bis(2-aminoethyl diphosphate). Phosphatidylethanolamine + KDO2-lipid A 1-(2-aminoethyl diphosphate) <=> Diacylglycerol + KDO2-lipid A 1,4'-bis(2-aminoethyl diphosphate) (R11557, EC 2.7.8.43). Catalysed by lipid A ethanolaminephosphotransferase: GZH31_05715.
  Octadecanoyl-[acyl-carrier protein] + H. pylori KDO2-lipid IVA <=> Stearoyl-KDO2-lipid IVA + Acyl-carrier protein (R12193, EC 2.3.1.-). Catalysed by Kdo2-lipid IVA lauroyltransferase/acyltransferase: lpxL.
  3-Deoxy-D-manno-octulosonyl-lipid IV(A) + CMP-3-deoxy-D-manno-octulosonate <=> Di[3-deoxy-D-manno-octulosonyl]-lipid IV(A) + CMP (R06285, EC 2.4.99.13). Catalysed by 3-deoxy-D-manno-octulosonic-acid transferase: waaA.
